AGORA2 Klebsiella pneumoniae 1191100241: ROS detoxification
Organism: Klebsiella pneumoniae 1191100241
3 reactions and 6 genes.
Reactions are grouped by the subsystem they have in other AGORA2 strains.

1. Superoxide Dismutase, EC 1.15.1.1
   2 H+ + 2 superoxide => Hydrogen peroxide + O2  (cytoplasm)
   Genes: ISC_RS0121270 or ISC_RS0127465 or ISC_RS0127515
   KEGG R00275; MetaNetX MNXR104498

2. hydrogen peroxide reductase (thioredoxin), EC 1.11.1.7
   Hydrogen peroxide + Reduced thioredoxin => 2 H2O + Oxidized thioredoxin  (cytoplasm)
   Genes: ISC_RS0123440
   MetaNetX MNXR84323

3. Hydrogen-Peroxide:Hydrogen-Peroxide Oxidoreductase Ec:1.11.1.6
   2 Hydrogen peroxide => 2 H2O + O2  (cytoplasm)
   Genes: ISC_RS0127095 or ISC_RS0115830 or ISC_RS0127095 or ISC_RS0115830
   MetaNetX MNXR1045

Genes: ISC_RS0121270, ISC_RS0127465, ISC_RS0127515, ISC_RS0123440, ISC_RS0127095, ISC_RS0115830